Reactions with no subsystem in Oscillibacter valericigenes (strain DSM 18026 / NBRC 101213 / Sjm18-20) (part 2 of 4)
Subsystem of Path2Models BMID000000141201, a genome-scale metabolic model of Oscillibacter valericigenes (strain DSM 18026 / NBRC 101213 / Sjm18-20). It holds 544 reactions and 511 genes.

143. MNXR61444_i, EC 1.1.1.211, 1.1.1.35
   H(+) + NADH(2-) + 3-oxo-fatty acyl-CoA(4-) <=> a (3S)-3-hydroxyacyl-CoA + NAD(+)  (intracellular)
   Genes: MetaCyc_GJWX_617_MONOMER or MetaCyc_GJWX_2454_MONOMER

144. MNXR23954_i, EC 1.3.1.9
   H(+) + NADH(2-) + a trans hexadecenoyl-[acp] <=> a palmitoyl-[acp] + NAD(+)  (intracellular)
   Genes: MetaCyc_GJWX_3792_MONOMER

145. MNXR37887_i, EC 3.1.2.14
   H2O + a palmitoyl-[acp] <=> H(+) + palmitate + holo-[acyl-carrier protein]  (intracellular)

146. MNXR37931_i
   a cis-Δ3-decenoyl-[acp] + a malonyl-[acp] <=> a 3-oxo-cis-Δ5-dodecenoyl-[acp] + CO(2) + holo-[acyl-carrier protein]  (intracellular)

147. MNXR37885_i, EC 2.3.1.41
   CO(2) + a 3-oxo-palmitoyl-[acp] + holo-[acyl-carrier protein] <=> a myristoyl-[acp] + a malonyl-[acp]  (intracellular)

148. MNXR23953_i, EC 1.3.1.9
   H(+) + NADH(2-) + a trans tetradec-2-enoyl-[acp] <=> a myristoyl-[acp] + NAD(+)  (intracellular)

149. MNXR23950_i, EC 1.3.1.9
   H(+) + NADH(2-) + a trans oct-2-enoyl-[acp] <=> an octanoyl-[acp] + NAD(+)  (intracellular)
   Genes: MetaCyc_GJWX_3792_MONOMER

150. MNXR37882_i, EC 2.3.1.41
   CO(2) + a 3-oxo-decanoyl-[acp] + holo-[acyl-carrier protein] <=> an octanoyl-[acp] + a malonyl-[acp]  (intracellular)

151. MNXR37884_i, EC 2.3.1.41
   CO(2) + a 3-oxo-myristoyl-[acp] + holo-[acyl-carrier protein] <=> a dodecanoyl-[acp] + a malonyl-[acp]  (intracellular)

152. MNXR37881_i, EC 2.3.1.41
   CO(2) + a 3-oxo-octanoyl-[acp] + holo-[acyl-carrier protein] <=> a malonyl-[acp] + a hexanoyl-[acp]  (intracellular)

153. MNXR37315_i, EC 2.3.1.41
   a 3-oxo-cis-Δ7-tetradecenoyl-[acp] + CO(2) + holo-[acyl-carrier protein] <=> a cis-Δ5-dodecenoyl-[acp] + a malonyl-[acp]  (intracellular)

154. MNXR24132_i, EC 1.3.1.10
   H(+) + a trans-Δ3-cis-Δ5-dodecenoyl-[acp] + NADPH <=> a cis-Δ5-dodecenoyl-[acp] + NADP(+)  (intracellular)

155. MNXR63284_i, EC 1.1.1.36
   H(+) + NADPH + acetoacetyl-CoA <=> (R)-3-hydroxybutanoyl-CoA(4-) + NADP(+)  (intracellular)
   Genes: MetaCyc_GJWX_3790_MONOMER

156. MNXR22202_i, EC 1.3.1.34
   NADPH + a trans-2,trans-4-dienoyl-CoA <=> NADP(+) + a trans-3-enoyl-CoA  (intracellular)
   Genes: MetaCyc_GJWX_3380_MONOMER

157. MNXR22954_i, EC 1.3.1.34
   H(+) + NADP(+) + a trans-3-enoyl-CoA <=> a 2-trans-4-cis-dienoyl-CoA + NADPH  (intracellular)
   Genes: MetaCyc_GJWX_3380_MONOMER

158. MNXR20300_i, EC 1.3.1.34
   H(+) + trans-Δ2, cis-Δ4-decadienoyl-CoA + NADPH <=> NADP(+) + trans-dec-2-enoyl-CoA  (intracellular)
   Genes: MetaCyc_GJWX_3380_MONOMER

159. MNXR63112_i, EC 1.3.8.7
   an oxidized electron-transfer flavoprotein + decanoyl-CoA <=> a reduced electron-transfer flavoprotein + trans-dec-2-enoyl-CoA  (intracellular)
   Genes: MetaCyc_GJWX_382_MONOMER or MetaCyc_GJWX_1635_MONOMER or MetaCyc_GJWX_1650_MONOMER or MetaCyc_GJWX_2924_MONOMER or MetaCyc_GJWX_3382_MONOMER or MetaCyc_GJWX_4133_MONOMER

160. MNXR24757_i, EC 1.5.8.3
   H2O + an oxidized electron-transfer flavoprotein + sarcosine <=> a reduced electron-transfer flavoprotein + glycine + formaldehyde  (intracellular)

161. MNXR36760_i, EC 1.3.8.5
   an oxidized electron-transfer flavoprotein + 2-methylbutanoyl-CoA <=> a reduced electron-transfer flavoprotein + 2-methylbut-2-enoyl-CoA  (intracellular)

162. MNXR62459_i, EC 1.3.8.7
   an oxidized electron-transfer flavoprotein + a medium-chain 2,3,4-saturated fatty acyl CoA <=> a reduced electron-transfer flavoprotein + a medium-chain trans-2,3-dehydroacyl-CoA  (intracellular)
   Genes: MetaCyc_GJWX_382_MONOMER or MetaCyc_GJWX_1635_MONOMER or MetaCyc_GJWX_1650_MONOMER or MetaCyc_GJWX_2924_MONOMER or MetaCyc_GJWX_3382_MONOMER or MetaCyc_GJWX_4133_MONOMER

163. MNXR61857_i, EC 1.3.8.-
   an oxidized electron-transfer flavoprotein + a 2,3,4-saturated fatty acyl CoA <=> a reduced electron-transfer flavoprotein + a trans-2-enoyl-CoA  (intracellular)
   Genes: MetaCyc_GJWX_382_MONOMER or MetaCyc_GJWX_1635_MONOMER or MetaCyc_GJWX_1650_MONOMER or MetaCyc_GJWX_2924_MONOMER or MetaCyc_GJWX_3382_MONOMER or MetaCyc_GJWX_4133_MONOMER

164. MNXR20180_i, EC 1.3.8.1
   crotonoyl-CoA(4-) + a reduced electron-transfer flavoprotein <=> an oxidized electron-transfer flavoprotein + butanoyl-CoA  (intracellular)

165. MNXR61623_i, EC 2.8.3.9
   acetoacetate + butanoyl-CoA <=> butyrate + acetoacetyl-CoA  (intracellular)
   Genes: MetaCyc_GJWX_3389_MONOMER

166. MNXR61851_i, EC 2.3.1.9
   CoA + acetoacetyl-CoA <=> 2 acetyl-CoA(4-)  (intracellular)
   Genes: MetaCyc_GJWX_2455_MONOMER or MetaCyc_GJWX_295_MONOMER or MetaCyc_GJWX_4130_MONOMER

167. MNXR61995_i, EC 2.3.1.16
   CoA + 3-oxo-fatty acyl-CoA(4-) <=> acetyl-CoA(4-) + a 2,3,4-saturated fatty acyl CoA  (intracellular)
   Genes: MetaCyc_GJWX_2455_MONOMER

168. MNXR61858_i, EC 6.2.1.3
   diphosphate(3-) + AMP + a 2,3,4-saturated fatty acyl CoA <=> CoA + ATP + a 2,3,4-saturated fatty acid  (intracellular)

169. Acetyl-CoA:chloramphenicol O3-acetyltransferase (MNXR7792_i), EC 2.3.1.28
   CoA + chloramphenicol 3-acetate <=> acetyl-CoA(4-) + chloramphenicol  (intracellular)
   Genes: MetaCyc_GJWX_3320_MONOMER
   KEGG R03065

170. MNXR63950_i, EC 2.3.1.16, 2.3.1.n11
   CoA + 3-oxo-5,6-dehydrosuberyl-CoA <=> acetyl-CoA(4-) + 2,3-dehydroadipyl-CoA  (intracellular)
   Genes: MetaCyc_GJWX_2455_MONOMER

171. MNXR63951_i, EC 4.2.1.17
   H2O + 2,3-dehydroadipyl-CoA <=> 3-hydroxyadipyl-CoA  (intracellular)
   Genes: MetaCyc_GJWX_1648_MONOMER or MetaCyc_GJWX_2456_MONOMER or MetaCyc_GJWX_2926_MONOMER or MetaCyc_GJWX_4131_MONOMER

172. MNXR63213_i, EC 2.3.1.174
   CoA + 3-oxoadipyl-CoA(5-) <=> acetyl-CoA(4-) + succinyl-CoA  (intracellular)
   Genes: MetaCyc_GJWX_2455_MONOMER

173. MNXR61980_i, EC 2.3.1.46
   CoA + O-succinyl-L-homoserinate(1-) <=> L-homoserine zwitterion + succinyl-CoA  (intracellular)
   Genes: MetaCyc_GJWX_2122_MONOMER

174. MNXR63852_i, EC 2.3.1.61
   H(+) + a [2-oxoglutarate dehydrogenase E2 protein] N6-dihydrolipoyl-L-lysine + succinyl-CoA <=> CoA + a [2-oxoglutarate dehydrogenase E2 protein] N6-S-succinyldihydrolipoyl-L-lysine  (intracellular)

175. MNXR19607_i, EC 1.2.4.2
   2 H(+) + a [2-oxoglutarate dehydrogenase E2 protein] N6-lipoyl-L-lysine + 2-oxoglutarate <=> a [2-oxoglutarate dehydrogenase E2 protein] N6-S-succinyldihydrolipoyl-L-lysine + CO(2)  (intracellular)
   Genes: MetaCyc_GJWX_2346_MONOMER or MetaCyc_GJWX_2347_MONOMER or MetaCyc_GJWX_2348_MONOMER

176. MNXR63219_i
   H(+) + a 2(R)-hydroperoxy fatty acid <=> CO(2) + H2O + fatty aldehyde  (intracellular)

177. MNXR62231_i
   2-Hydroxymuconate semialdehyde + CO(2) <=> H(+) + H(+) + 2-hydroxy-5-carboxymuconate-6-semialdehyde  (intracellular)

178. MNXR21085_i
   H(+) + 2-hydroxy-5-carboxymuconate-6-semialdehyde <=> 3,4-dihydroxybenzoate + dioxygen  (intracellular)

179. MNXR22215_i
   2 Fe(2+) + 2 dioxygen <=> 2 Fe(3+) + 2 superoxide  (intracellular)

180. MNXR62621_i
   H(+) + Fe(2+) + hydrogen peroxide <=> Fe(3+) + H2O + hydroxyl  (intracellular)

181. MNXR62372_i
   H(+) + 8-oxo-dGTP <=> dGTP(3-) + hydroxyl  (intracellular)

182. MNXR62371_i
   H(+) + 8-oxo-GTP <=> GTP + hydroxyl  (intracellular)

183. MNXR24366_i
   H2O + dGTP(3-) + an oxidized flavodoxin <=> a reduced flavodoxin + GTP  (intracellular)

184. MNXR24365_i
   H2O + dATP + an oxidized flavodoxin <=> ATP + a reduced flavodoxin  (intracellular)

185. MNXR24363_i
   H2O + dCTP(3-) + an oxidized flavodoxin <=> a reduced flavodoxin + CTP(3-)  (intracellular)

186. MNXR24364_i
   H2O + an oxidized flavodoxin + dUTP(3-) <=> UTP (3-) + a reduced flavodoxin  (intracellular)

187. MNXR63932_i, EC 2.7.7.41
   H(+) + a 1,2-diacylglycerol-3-phosphate + CTP(3-) <=> diphosphate(3-) + a CDP-2,3,4-saturated-diacylglycerol  (intracellular)
   Genes: MetaCyc_GJWX_1969_MONOMER

188. MNXR63945_i, EC 3.1.7.2
   H(+) + diphosphate(3-) + GTP <=> H(+) + guanosine 3'-diphosphate 5'-triphosphate + H2O  (intracellular)
   Genes: MetaCyc_GJWX_281_MONOMER

189. MNXR20784_i, EC 6.3.4.5
   H(+) + canavaninosuccinate + diphosphate(3-) + AMP <=> O-ureidohomoserine + ATP + L-aspartate(1-)  (intracellular)
   Genes: MetaCyc_GJWX_3819_MONOMER

190. MNXR23556_i, EC 2.1.3.-
   carbamoyl phosphate(2-) + L-canaline <=> O-ureidohomoserine + phosphate  (intracellular)
   Genes: MetaCyc_GJWX_2872_MONOMER

191. MNXR36924_i, EC 3.4.13.21
   an L-amino acid + L-aspartate(1-) <=> a dipetide with aspartate at N-terminal + H2O  (intracellular)
   Genes: MetaCyc_GJWX_2982_MONOMER

192. MNXR24844_i, EC 2.7.7.72
   ATP + a tRNA precursor + 2 CTP(3-) <=> 3 diphosphate(3-) + a tRNA containing a 3' CCA end  (intracellular)
   Genes: MetaCyc_GJWX_1814_MONOMER

193. MNXR63935_i, EC 2.5.1.75
   Dimethylallyl diphosphate + polynucleotide <=> diphosphate(3-) + a tRNA containing N6-dimethylallyladenosine  (intracellular)
   Genes: MetaCyc_GJWX_4661_MONOMER

194. MNXR63196_i, EC 6.3.4.19
   2 H(+) + diphosphate(3-) + AMP + a [tRNAIle2]-2-lysidine34 <=> a [tRNAIle2]-cytidine34 + ATP + L-lysinium(1+)  (intracellular)
   Genes: MetaCyc_GJWX_3751_MONOMER

195. MNXR62640_i, EC 2.5.1.3
   2 H(+) + 2-Methyl-4-amino-5-hydroxymethylpyrimidine diphosphate + 2-(2-carboxy-4-methylthiazol-5-yl)ethyl phosphate <=> diphosphate(3-) + CO(2) + thiamine(1+) monophosphate(2-)  (intracellular)
   Genes: MetaCyc_GJWX_1599_MONOMER or MetaCyc_GJWX_3136_MONOMER

196. R03758 (MNXR731_i), EC 1.1.1.103
   2 H(+) + L-2-amino-3-oxobutanoate <=> ammonioacetone + CO(2)  (intracellular)
   KEGG R03758

197. MNXR24112_i, EC 1.2.4.1
   H(+) + pyruvate + a [pyruvate dehydrogenase E2 protein] N6-lipoyl-L-lysine <=> CO(2) + a [pyruvate dehydrogenase E2 protein] N6-S-acetyldihydrolipoyl-L-lysine  (intracellular)
   Genes: MetaCyc_GJWX_2739_MONOMER or MetaCyc_GJWX_2163_MONOMER or MetaCyc_GJWX_2170_MONOMER or MetaCyc_GJWX_2171_MONOMER

198. MNXR62612_i
   Thiamine diphosphate + a [pyruvate dehydrogenase E2 protein] N6-S-acetyldihydrolipoyl-L-lysine <=> a [pyruvate dehydrogenase E2 protein] N6-lipoyl-L-lysine + 2-Hydroxyethyl-ThPP  (intracellular)
   Genes: MetaCyc_GJWX_2739_MONOMER or MetaCyc_GJWX_2163_MONOMER or MetaCyc_GJWX_2170_MONOMER or MetaCyc_GJWX_2171_MONOMER

199. MNXR24110_i, EC 1.8.1.4
   H(+) + NADH(2-) + a [pyruvate dehydrogenase E2 protein] N6-lipoyl-L-lysine <=> a [pyruvate dehydrogenase E2 protein] N6-dihydrolipoyl-L-lysine + NAD(+)  (intracellular)
   Genes: MetaCyc_GJWX_2739_MONOMER or MetaCyc_GJWX_2173_MONOMER or MetaCyc_GJWX_2738_MONOMER or MetaCyc_GJWX_3951_MONOMER

200. MNXR24111_i, EC 2.3.1.12
   CoA + a [pyruvate dehydrogenase E2 protein] N6-S-acetyldihydrolipoyl-L-lysine <=> a [pyruvate dehydrogenase E2 protein] N6-dihydrolipoyl-L-lysine + acetyl-CoA(4-)  (intracellular)
   Genes: MetaCyc_GJWX_2739_MONOMER or MetaCyc_GJWX_2172_MONOMER or MetaCyc_GJWX_2736_MONOMER

201. MNXR22346_i, EC 3.1.2.-
   H2O + 3-[(3aS,4S,5R,7aS)-5-hydroxy-7a-methyl-1-oxo-octahydro-1H-inden-4-yl]-3-oxopropanoyl-CoA <=> H(+) + 3-[(3aS,4S,5R,7aS)-5-hydroxy-7a-methyl-1-oxo-octahydro-1H-indene-4-carboxylate + acetyl-CoA(4-)  (intracellular)

202. MNXR55828_i, EC 2.3.1.12
   (R)-dihydrolipoamide + acetyl-CoA(4-) <=> CoA + S-acetyldihydrolipoamide  (intracellular)
   Genes: MetaCyc_GJWX_2172_MONOMER or MetaCyc_GJWX_2736_MONOMER

203. Acyl-CoA:beta-D-galactoside 6-acetyltransferase (MNXR35737_i), EC 2.3.1.18
   CoA + 6-O-acetyl-beta-D-galactoside <=> acetyl-CoA(4-) + a beta-D-galactoside  (intracellular)
   Genes: MetaCyc_GJWX_2681_MONOMER
   KEGG R02616

204. (E)-Glutaconate CoA-transferase (MNXR8462_i), EC 2.8.3.12
   acetate + trans-glutaconyl-CoA <=> acetyl-CoA(4-) + (E)-glutaconate(2-)  (intracellular)
   Genes: MetaCyc_GJWX_1101_MONOMER or MetaCyc_GJWX_1102_MONOMER
   KEGG R03884

205. MNXR20687_i
   acetoacetate + L-3-aminobutanoyl-CoA(3-) <=> acetyl-CoA(4-) + (5S)-5-amino-3-oxohexanoic acid zwitterion  (intracellular)
   Genes: MetaCyc_GJWX_3385_MONOMER

206. acetyl-CoA:acetoin O-acetyltransferase (MNXR9077_i), EC 2.3.1.190
   H(+) + NADH(2-) + acetyl-CoA(4-) + acetaldehyde <=> CoA + acetoin + NAD(+)  (intracellular)
   Genes: MetaCyc_GJWX_2164_MONOMER
   KEGG R09524

207. MNXR23934_i, EC 1.3.1.9
   H(+) + NADH(2-) + a trans-octadec-2-enoyl-[acp] <=> a stearoyl-[acp] + NAD(+)  (intracellular)

208. MNXR23949_i, EC 1.3.1.9
   H(+) + NADH(2-) + a trans hex-2-enoyl-[acp] <=> a hexanoyl-[acp] + NAD(+)  (intracellular)

209. MNXR23952_i, EC 1.3.1.9
   H(+) + NADH(2-) + a trans dodec-2-enoyl-[acp] <=> a dodecanoyl-[acp] + NAD(+)  (intracellular)

210. MNXR61938_i, EC 6.5.1.2
   DNA + NAD(+) + (deoxynucleotides)(m) <=> AMP + beta-nicotinamide D-ribonucleotide + (deoxynucleotides)(m)  (intracellular)
   Genes: MetaCyc_GJWX_2227_MONOMER

211. fluoroacetaldehyde:NAD+ oxidoreductase (MNXR8037_i), EC 1.2.1.69
   H2O + fluoroacetaldehyde + NAD(+) <=> 2 H(+) + NADH(2-) + fluoroacetate  (intracellular)
   KEGG R07156

212. MNXR22348_i
   NADH(2-) + H2O <=> (6S)-6beta-hydroxy-1,4,5,6-tetrahydronicotinamide adenine dinucleotide  (intracellular)

213. MNXR22349_i
   NADH(2-) + H2O <=> (6R)-6beta-hydroxy-1,4,5,6-tetrahydronicotinamide adenine dinucleotide  (intracellular)

214. Dihydrolipoamide:NAD+ oxidoreductase (MNXR55548_i), EC 1.8.1.4
   H(+) + NADH(2-) + lipoamide <=> (R)-dihydrolipoamide + NAD(+)  (intracellular)
   Genes: MetaCyc_GJWX_2173_MONOMER or MetaCyc_GJWX_2738_MONOMER or MetaCyc_GJWX_3951_MONOMER
   KEGG R01698

215. MNXR22918_i, EC 1.8.1.4
   H(+) + NADH(2-) + an [apo BCAA dehydrogenase E2 protein] N6-lipoyl-L-lysine <=> an [apo BCAA dehydrogenase E2 protein] N6-dihydrolipoyl-L-lysine + NAD(+)  (intracellular)
   Genes: MetaCyc_GJWX_2173_MONOMER or MetaCyc_GJWX_2738_MONOMER or MetaCyc_GJWX_3951_MONOMER

216. MNXR19382_i, EC 2.3.1.168
   isobutyryl-CoA + an [apo BCAA dehydrogenase E2 protein] N6-dihydrolipoyl-L-lysine <=> an [apo BCAA dehydrogenase E2 protein] N6-S-[2-methylpropanoyl]dihydrolipoyl-L-lysine + CoA  (intracellular)

217. MNXR61463_i, EC 1.2.4.4
   H(+) + 3-methyl-2-oxobutanoate + an [apo BCAA dehydrogenase E2 protein] N6-lipoyl-L-lysine <=> an [apo BCAA dehydrogenase E2 protein] N6-S-[2-methylpropanoyl]dihydrolipoyl-L-lysine + CO(2)  (intracellular)

218. MNXR20389_i, EC 1.4.4.2
   glycine + a [glycine-cleavage complex H protein] N6-lipoyl-L-lysine <=> a [glycine-cleavage complex H protein] N6-aminomethyldihydrolipoyl-L-lysine + CO(2)  (intracellular)
   Genes: MetaCyc_GJWX_3952_MONOMER or MetaCyc_GJWX_3953_MONOMER

219. MNXR20390_i, EC 2.1.2.10
   a [glycine-cleavage complex H protein] N6-aminomethyldihydrolipoyl-L-lysine + (6S)-5,6,7,8-tetrahydrofolate <=> a [glycine-cleavage complex H protein] N6-dihydrolipoyl-L-lysine + NH4(+) + (6R)-5,10-methylenetetrahydrofolate  (intracellular)

220. MNXR23378_i, EC 1.8.1.4
   H(+) + NADH(2-) + a [glycine-cleavage complex H protein] N6-lipoyl-L-lysine <=> a [glycine-cleavage complex H protein] N6-dihydrolipoyl-L-lysine + NAD(+)  (intracellular)

221. MNXR22917_i, EC 1.8.1.4
   H(+) + NADH(2-) + a [2-oxoglutarate dehydrogenase E2 protein] N6-lipoyl-L-lysine <=> a [2-oxoglutarate dehydrogenase E2 protein] N6-dihydrolipoyl-L-lysine + NAD(+)  (intracellular)
   Genes: MetaCyc_GJWX_2173_MONOMER or MetaCyc_GJWX_2738_MONOMER or MetaCyc_GJWX_3951_MONOMER

222. MNXR61473_i, EC 1.8.1.4
   H(+) + NADH(2-) + a [lipoyl-carrier protein] N6-lipoyl-L-lysine <=> a [lipoyl-carrier protein] N6-dihydrolipoyl-L-lysine + NAD(+)  (intracellular)
   Genes: MetaCyc_GJWX_2173_MONOMER or MetaCyc_GJWX_2738_MONOMER or MetaCyc_GJWX_3951_MONOMER

223. 3-methyl-2-oxobutanoate:NAD+ oxidoreductase (CoA-mehtylpropanoylating) (MNXR3956_i), EC 1.2.1.25
   CoA + 3-methyl-2-oxobutanoate + NAD(+) <=> NADH(2-) + CO(2) + isobutyryl-CoA  (intracellular)
   Genes: MetaCyc_GJWX_2739_MONOMER
   KEGG R01210

224. MNXR20554_i, EC 1.2.4.4
   (S)-3-methyl-2-oxovalerate + an [apo BCAA dehydrogenase E2 protein] N6-lipoyl-L-lysine <=> [lipoamide acyltransferase] N6-S-[2-methylbutanoyl]dihydrolipoyl-L-lysine + CO(2)  (intracellular)

225. MNXR37192_i, EC 2.3.1.168
   2-methylbutanoyl-CoA + an [apo BCAA dehydrogenase E2 protein] N6-dihydrolipoyl-L-lysine <=> [lipoamide acyltransferase] N6-S-[2-methylbutanoyl]dihydrolipoyl-L-lysine + CoA  (intracellular)

226. (S)-3-methyl-2-oxopentanoate:NAD+ 2-oxidoreductase (CoA-methylbutanoylating) (MNXR32040_i), EC 1.2.1.-, 1.2.1.25
   CoA + (S)-3-methyl-2-oxovalerate + NAD(+) <=> NADH(2-) + CO(2) + 2-methylbutanoyl-CoA  (intracellular)
   Genes: MetaCyc_GJWX_2164_MONOMER
   KEGG R03171

227. MNXR62641_i, EC 2.5.1.3
   2 H(+) + 2-Methyl-4-amino-5-hydroxymethylpyrimidine diphosphate + (R,Z)- 2-(2-carboxy-4-methylthiazol-5(2H)-ylidene)ethyl phosphate <=> diphosphate(3-) + CO(2) + thiamine(1+) monophosphate(2-)  (intracellular)
   Genes: MetaCyc_GJWX_1599_MONOMER or MetaCyc_GJWX_3136_MONOMER

228. R09094 (MNXR55423_i)
   H(+) + formate <=> CO(2) + H2  (intracellular)
   KEGG R09094

229. MNXR55115_i, EC 3.5.1.6
   H(+) + H(+) + 3-ureido-isobutyrate + H2O <=> CO(2) + NH4(+) + (R)-3-aminoisobutyric acid zwitterion  (intracellular)
   Genes: MetaCyc_GJWX_694_MONOMER

230. 4-(phosphonooxy)threonine:NAD oxidoreductase (MNXR16307_i), EC 1.1.1.262
   NADH(2-) + 3-ammonio-2-oxopropyl phosphate(1-) + CO(2) <=> 4-(phosphonooxy)-L-threonine + NAD(+)  (intracellular)
   Genes: MetaCyc_GJWX_3498_MONOMER or MetaCyc_GJWX_4449_MONOMER
   KEGG R05837

231. MNXR61443_i, EC 1.1.1.178
   H(+) + NADH(2-) + 2-methylacetoacetyl-CoA(4-) <=> 2-methyl-3-hydroxybutyryl-CoA + NAD(+)  (intracellular)
   Genes: MetaCyc_GJWX_3790_MONOMER

232. MNXR64201_i, EC 4.2.1.17
   H2O + 2-methylbut-2-enoyl-CoA <=> 2-methyl-3-hydroxybutyryl-CoA  (intracellular)
   Genes: MetaCyc_GJWX_1648_MONOMER or MetaCyc_GJWX_2456_MONOMER or MetaCyc_GJWX_2926_MONOMER or MetaCyc_GJWX_4131_MONOMER

233. MNXR26379_i, EC 1.17.1.4
   2 H(+) + NADH(2-) + urate <=> 9H-xanthine + H2O + NAD(+)  (intracellular)
   Genes: MetaCyc_GJWX_1753_MONOMER or MetaCyc_GJWX_1754_MONOMER or MetaCyc_GJWX_1755_MONOMER

234. MNXR22908_i, EC 1.1.1.1
   H(+) + NADH(2-) + 2-methylbutanal <=> 2-methylbutan-1-ol + NAD(+)  (intracellular)
   Genes: MetaCyc_GJWX_3500_MONOMER or MetaCyc_GJWX_1174_MONOMER or MetaCyc_GJWX_1680_MONOMER

235. MNXR22890_i, EC 1.1.1.1
   H(+) + NADH(2-) + isobutyraldehyde <=> isobutanol + NAD(+)  (intracellular)
   Genes: MetaCyc_GJWX_3500_MONOMER or MetaCyc_GJWX_1174_MONOMER or MetaCyc_GJWX_1680_MONOMER

236. NADH:hydrogen-peroxide oxidoreductase (MNXR5868_i), EC 1.11.1.1, 1.11.1.2, 1.11.1.5, 1.11.1.6, 1.11.1.7
   2 H2O + NAD(+) <=> H(+) + NADH(2-) + hydrogen peroxide  (intracellular)
   Genes: MetaCyc_GJWX_4139_MONOMER
   KEGG R00090

237. MNXR22689_i, EC 1.1.1.1
   H(+) + NADH(2-) + 3-indoleglycolaldehyde <=> NAD(+) + indole-3-glycol  (intracellular)
   Genes: MetaCyc_GJWX_3500_MONOMER or MetaCyc_GJWX_1174_MONOMER or MetaCyc_GJWX_1680_MONOMER

238. MNXR21032_i, EC 1.1.1.1
   H(+) + NADH(2-) + (5-hydroxyindol-3-yl)acetaldehyde <=> NAD(+) + 5-hydroxytryptophol  (intracellular)
   Genes: MetaCyc_GJWX_3500_MONOMER or MetaCyc_GJWX_1174_MONOMER or MetaCyc_GJWX_1680_MONOMER

239. 3-Methylbutanol:NAD(P) oxidoreductase (MNXR16261_i), EC 1.1.1.1, 1.1.1.265
   H(+) + NADH(2-) + 3-methylbutanal <=> isoamylol + NAD(+)  (intracellular)
   Genes: MetaCyc_GJWX_3500_MONOMER or MetaCyc_GJWX_1174_MONOMER or MetaCyc_GJWX_1680_MONOMER
   KEGG R05685

240. RXN66-478
   phytol + NAD(+) <=> phytenal: C20H38O + NADH(2-) + H(+)  (intracellular)
   Genes: MetaCyc_GJWX_3500_MONOMER or MetaCyc_GJWX_1174_MONOMER or MetaCyc_GJWX_1680_MONOMER

241. MNXR21100_i, EC 1.1.1.1
   H(+) + NADH(2-) + 3-methoxy-4-hydroxyphenylglycolaldehyde <=> 3-methoxy-4-hydroxyphenylglycol + NAD(+)  (intracellular)
   Genes: MetaCyc_GJWX_3500_MONOMER or MetaCyc_GJWX_1174_MONOMER or MetaCyc_GJWX_1680_MONOMER

242. Secondary_alcohol:NAD+ oxidoreductase (MNXR8926_i), EC 1.1.1.1, 1.1.1.-
   H(+) + NADH(2-) + ketone <=> a secondary alcohol + NAD(+)  (intracellular)
   Genes: MetaCyc_GJWX_3500_MONOMER or MetaCyc_GJWX_1174_MONOMER or MetaCyc_GJWX_1680_MONOMER
   KEGG R00624

243. MNXR22914_i, EC 1.1.1.1
   H(+) + NADH(2-) + 3-methylthiopropanal <=> 3-methylthiopropanol + NAD(+)  (intracellular)
   Genes: MetaCyc_GJWX_3500_MONOMER or MetaCyc_GJWX_1174_MONOMER or MetaCyc_GJWX_1680_MONOMER

244. MNXR20704_i, EC 1.2.1.3
   H2O + octanal + NAD(+) <=> 2 H(+) + NADH(2-) + octanoate  (intracellular)
   Genes: MetaCyc_GJWX_1614_MONOMER or MetaCyc_GJWX_3602_MONOMER

245. hydrogen:NAD+, ferredoxin oxidoreductase (MNXR57497_i), EC 1.12.1.4
   5 H(+) + NADH(2-) + 2 reduced ferredoxin <=> 2 oxidized ferredoxin + NAD(+) + 2 H2  (intracellular)
   Genes: MetaCyc_GJWX_58_MONOMER or MetaCyc_GJWX_3005_MONOMER
   KEGG R09508

246. hydrogen:ferredoxin oxidoreductase (MNXR56779_i), EC 1.12.7.2, 1.12.99.-
   2 H(+) + reduced ferredoxin <=> oxidized ferredoxin + H2  (intracellular)
   Genes: MetaCyc_GJWX_58_MONOMER or MetaCyc_GJWX_3005_MONOMER
   KEGG R00019

247. R04049 (MNXR1516_i), EC 1.1.1.125
   H(+) + NADH(2-) + 3-dehydro-2-deoxy-D-gluconate <=> 2-deoxy-D-gluconate + NAD(+)  (intracellular)
   Genes: MetaCyc_GJWX_1173_MONOMER
   KEGG R04049

248. RXN66-479
   phytenal: C20H38O + NAD(+) + H2O <=> phytenate: C20H37O2 + NADH(2-) + 2 H(+)  (intracellular)

249. RXN0-7024
   (-)-ureidoglycolate + NAD(+) <=> oxalurate + NADH(2-) + H(+)  (intracellular)
   Genes: MetaCyc_GJWX_4437_MONOMER

250. MNXR62610_i, EC 1.1.1.35
   H(+) + NADH(2-) + 3-oxodecanoyl-CoA <=> (S)-3-hydroxydecanoyl-CoA + NAD(+)  (intracellular)
   Genes: MetaCyc_GJWX_617_MONOMER or MetaCyc_GJWX_2454_MONOMER

251. MNXR62629_i, EC 1.1.1.35
   H(+) + NADH(2-) + 3-oxohexanoyl-CoA <=> (S)-3-hydroxyhexanoyl-CoA + NAD(+)  (intracellular)
   Genes: MetaCyc_GJWX_617_MONOMER or MetaCyc_GJWX_2454_MONOMER

252. MNXR21331_i, EC 1.1.1.35
   H(+) + NADH(2-) + 4-hydroxybenzoyl-acetyl-CoA <=> 3-(4-hydroxyphenyl)-3-hydroxy-propionyl-CoA + NAD(+)  (intracellular)
   Genes: MetaCyc_GJWX_617_MONOMER or MetaCyc_GJWX_2454_MONOMER

253. MNXR21330_i, EC 4.2.1.17
   H2O + 4-coumaroyl-CoA <=> 3-(4-hydroxyphenyl)-3-hydroxy-propionyl-CoA  (intracellular)
   Genes: MetaCyc_GJWX_1648_MONOMER or MetaCyc_GJWX_2456_MONOMER or MetaCyc_GJWX_2926_MONOMER or MetaCyc_GJWX_4131_MONOMER

254. MNXR22345_i, EC 1.1.1.35
   H(+) + NADH(2-) + 3-[(3aS,4S,5R,7aS)-5-hydroxy-7a-methyl-1-oxo-octahydro-1H-inden-4-yl]-3-oxopropanoyl-CoA <=> NAD(+) + 3-[(3aS,4S,5R,7aS)-5-hydroxy-7a-methyl-1-oxo-octahydro-1H-inden-4-yl]-3-hydroxypropanoyl-CoA  (intracellular)
   Genes: MetaCyc_GJWX_617_MONOMER or MetaCyc_GJWX_2454_MONOMER

255. MNXR22344_i, EC 4.2.1.-
   H2O + (2E)-3-[(3aS,4S,5R,7aS)-5-hydroxy-7a-methyl-1-oxo-octahydro-1H-inden-4-yl]prop-2-enoyl-CoA <=> 3-[(3aS,4S,5R,7aS)-5-hydroxy-7a-methyl-1-oxo-octahydro-1H-inden-4-yl]-3-hydroxypropanoyl-CoA  (intracellular)

256. MNXR62429_i, EC 1.1.1.35
   H(+) + NADH(2-) + acetoacetyl-CoA <=> (S)-3-hydroxybutanoyl-CoA(4-) + NAD(+)  (intracellular)
   Genes: MetaCyc_GJWX_617_MONOMER or MetaCyc_GJWX_2454_MONOMER

257. MNXR61626_i, EC 1.1.1.157
   H(+) + NADPH + acetoacetyl-CoA <=> (S)-3-hydroxybutanoyl-CoA(4-) + NADP(+)  (intracellular)
   Genes: MetaCyc_GJWX_1649_MONOMER

258. MNXR62516_i, EC 1.2.1.-
   H(+) + H(+) + apo-4'-lycopenoate + NADPH <=> apo-4'-lycopenal + H2O + NADP(+)  (intracellular)
   Genes: MetaCyc_GJWX_1614_MONOMER or MetaCyc_GJWX_3602_MONOMER

259. aldehyde:NADP+ oxidoreductase (MNXR7114_i), EC 1.2.1.4, 1.2.1.5
   H2O + aldehyde + NADP(+) <=> 2 H(+) + NADPH + fatty acid anion  (intracellular)
   Genes: MetaCyc_GJWX_1614_MONOMER or MetaCyc_GJWX_3602_MONOMER
   KEGG R00634

260. primary_alcohol:NADP+ oxidoreductase (MNXR14636_i), EC 1.1.1.2, 1.1.1.71
   H(+) + aldehyde + NADPH <=> NADP(+) + a primary alcohol  (intracellular)
   Genes: MetaCyc_GJWX_3500_MONOMER or MetaCyc_GJWX_1257_MONOMER
   KEGG R00625, R07328

261. MNXR61450_i, EC 1.11.1.15
   [protein]-disulfide + H2O + a primary alcohol <=> alkyl hydroperoxide + 2 peptidyl-cysteine  (intracellular)
   Genes: MetaCyc_GJWX_2095_MONOMER

262. MNXR63926_i, EC 1.11.1.15
   thioredoxin + alkyl hydroperoxide <=> thioredoxin disulfide + H2O + a primary alcohol  (intracellular)
   Genes: MetaCyc_GJWX_2095_MONOMER

263. MNXR37387_i, EC 1.1.2.8
   a primary alcohol + 2 an oxidized cytochrome c550 <=> aldehyde + 2 a reduced cytochrome c550  (intracellular)
   Genes: MetaCyc_GJWX_3500_MONOMER

264. alcohol:azurin oxidoreductase (MNXR37389_i), EC 1.1.9.1
   a primary alcohol + an oxidized azurin <=> aldehyde + a reduced azurin  (intracellular)
   Genes: MetaCyc_GJWX_3500_MONOMER
   KEGG R09480

265. MNXR37386_i, EC 1.1.2.7
   2 an oxidized cytochrome cL + a primary alcohol <=> 2 a reduced cytochrome cL + aldehyde  (intracellular)
   Genes: MetaCyc_GJWX_3500_MONOMER

266. 2-oxo-acid carboxy-lyase (aldehyde-forming) (MNXR14641_i), EC 4.1.1.1
   H(+) + a 2-oxocarboxylate <=> CO(2) + aldehyde  (intracellular)
   Genes: MetaCyc_GJWX_2346_MONOMER or MetaCyc_GJWX_2347_MONOMER or MetaCyc_GJWX_2348_MONOMER
   KEGG R00636

267. pyruvate carboxy-lyase (acetaldehyde-forming) (MNXR4550_i), EC 4.1.1.1, 4.1.1.7, 4.1.1.72, 4.1.1.74, 4.1.1.82
   H(+) + pyruvate <=> CO(2) + acetaldehyde  (intracellular)
   Genes: MetaCyc_GJWX_2346_MONOMER or MetaCyc_GJWX_2347_MONOMER or MetaCyc_GJWX_2348_MONOMER
   KEGG R00224

268. fluoroacetaldehyde:L-threonine aldehydetransferase (MNXR8202_i), EC 2.2.1.8
   4-fluoro-L-threonine zwitterion + acetaldehyde <=> L-threonine zwitterion + fluoroacetaldehyde  (intracellular)
   Genes: MetaCyc_GJWX_3955_MONOMER
   KEGG R07247

269. MNXR21689_i
   fluoroacetaldehyde + glycerone phosphate <=> 5-fluoro-5-deoxy-d-ribulose-1-phosphate  (intracellular)

270. MNXR21688_i, EC 5.3.1.-
   5-fluoro-5-deoxy-D-ribose-1-phosphate <=> 5-fluoro-5-deoxy-d-ribulose-1-phosphate  (intracellular)
   Genes: MetaCyc_GJWX_3821_MONOMER

271. MNXR62271_i, EC 1.1.5.5
   ethanol + L-glutamine residue <=> an ubiquinol + acetaldehyde  (intracellular)
   Genes: MetaCyc_GJWX_3500_MONOMER

272. MNXR61961_i, EC 1.1.5.2
   beta-D-glucose + L-glutamine residue <=> an ubiquinol + D-glucono-1,5-lactone  (intracellular)

273. MNXR63948_i, EC 1.3.5.2, 1.3.99.11
   (S)-dihydroorotate + L-glutamine residue <=> an ubiquinol + orotate  (intracellular)
   Genes: MetaCyc_GJWX_682_MONOMER

274. MNXR63900_i, EC 1.1.5.3
   L-glutamine residue + sn-glycerol 3-phosphate(2-) <=> an ubiquinol + glycerone phosphate  (intracellular)

275. MNXR22886_i, EC 4.1.1.72
   H(+) + 3-methyl-2-oxobutanoate <=> CO(2) + isobutyraldehyde  (intracellular)
   Genes: MetaCyc_GJWX_1617_MONOMER

276. Glycerophosphodiester glycerophosphohydrolase (MNXR59196_i), EC 3.1.4.46
   H2O + glycerol 1-phosphodiester <=> H(+) + sn-glycerol 3-phosphate(2-) + a primary alcohol  (intracellular)
   Genes: MetaCyc_GJWX_1204_MONOMER
   KEGG R00857

277. O3-acetyl-L-serine:thiosulfate 2-amino-2-carboxyethyltransferase (reducing, L-cysteine-forming) (MNXR15807_i), EC 2.5.1.47, 2.5.1.49, 4.2.99.8
   H(+) + thioredoxin + trioxidosulfanidosulfate(1-) + O-acetyl-L-serine zwitterion <=> thioredoxin disulfide + acetate + L-cysteine zwitterion + HSO(3)(-)  (intracellular)
   Genes: OBV_33790 or OBV_20880
   KEGG R04859

278. citrate oxaloacetate-lyase (forming acetate from the pro-S carboxymethyl group of citrate) (MNXR1171_i), EC 4.1.3.6
   citrate <=> acetate + oxaloacetate  (intracellular)
   Genes: OBV_29110
   KEGG R00362

279. O-acetyl-L-homoserine:methanethiol 3-amino-3-carboxypropyltransferase (MNXR585_i), EC 2.5.1.49, 4.2.99.10
   H(+) + acetate + L-methionine zwitterion <=> methanethiol + O-acetyl-L-homoserine zwitterion  (intracellular)
   Genes: MetaCyc_GJWX_2123_MONOMER
   KEGG R00651

280. RXN-14007
   1-methylthio-xylulose 5-phosphate: C6H11O7PS + 2 H(+) <=> 1-deoxy-D-xylulose 5-phosphate(2-) + methanethiol  (intracellular)

281. MNXR24802_i, EC 2.8.1.10
   2-iminoacetate + 1-deoxy-D-xylulose 5-phosphate(2-) + a thiocarboxy-adenylated-[ThiS-Protein] <=> a ThiS sulfur-carrier protein + 2 H2O + (R,Z)- 2-(2-carboxy-4-methylthiazol-5(2H)-ylidene)ethyl phosphate  (intracellular)

282. MNXR24017_i, EC 2.7.7.73
   diphosphate(3-) + a carboxy-adenylated-[ThiS sulfur-carrier protein] <=> a ThiS sulfur-carrier protein + ATP  (intracellular)

283. O3-Acetyl-L-serine acetate-lyase (adding hydrogen sulfide) (MNXR15376_i), EC 2.5.1.47
   2 H(+) + acetate + L-selenocysteine zwitterion <=> H(+) + O-acetyl-L-serine zwitterion + hydrogen selenide  (intracellular)
   Genes: MetaCyc_GJWX_2869_MONOMER or MetaCyc_GJWX_3425_MONOMER
   KEGG R03601

284. MNXR6776_i, EC 4.1.1.31
   oxaloacetate + phosphate <=> bicarbonate + phosphoenolpyruvate  (intracellular)

285. R07641 (MNXR1067_i), EC 6.3.4.16, 6.3.5.5
   2 H(+) + carbamoyl phosphate(2-) + 2 ADP + phosphate <=> NH4(+) + 2 ATP + bicarbonate  (intracellular)
   Genes: MetaCyc_GJWX_4650_MONOMER
   KEGG R07641

286. MNXR63351_i
   2 H(+) + H2O + dioxygen + 4-Imidazolone-5-propanoate <=> NH4(+) + formate + 4-oxoglutaramate  (intracellular)

287. MNXR22260_i, EC 3.5.1.-
   formate + 4-amino-5-aminomethyl-2-methylpyrimidine <=> formylaminopyrimidine + H2O  (intracellular)
   Genes: MetaCyc_GJWX_1184_MONOMER